Cardiolipin Biosynthesis CL(14:1(9Z)/16:1(11Z)/18:1(9Z)/18:1(11Z)) (PW011152)

Organism: Saccharomyces cerevisiae S288C
Source: YMDB

Proteins:
Probable 1-acyl-sn-glycerol-3-phosphate acyltransferase (SLC1, YDL052C, P33333); Glycerol-3-phosphate O-acyltransferase 1 (GPT1, YBL011W, P32784); Glycerol-3-phosphate O-acyltransferase 2 (GPT2, YKR067W, P36148); Lysophospholipid acyltransferase (ALE1, YOR175C, Q08548); CDP-diacylglycerol--glycerol-3-phosphate 3-phosphatidyltransferase (PGS1, YCL004W, P25578); Phosphatidate cytidylyltransferase (CDS1, YBR029C, P38221); Cardiolipin synthase (CRD1, YDL142C, Q07560); Lipase 5 (TGL5, YOR081C, Q12043); Lipase 4 (TGL4, YKR089C, P36165); Phosphatidylglycerophosphatase GEP4, mitochondrial (GEP4, YHR100C, P38812); Taz1p (N1NWI7); Cld1p (N1P9W4); Mitochondrial distribution and morphology protein 35 (MDM35, YKL053C-A, O60200); Mitochondrial distribution and morphology protein 10 (MDM10, YAL010C, P18409); Maintenance of mitochondrial morphology protein 1 (MMM1, YLL006W, P41800); Mitochondrial distribution and morphology protein 34 (MDM34, YGL219C, P53083); Phosphatidate cytidylyltransferase, mitochondrial (TAM41, YGR046W, P53230); Protein UPS1, mitochondrial (UPS1, YLR193C, Q05776); Lysophosphatidic acid:oleoyl-CoA acyltransferase 1 (LOA1, YPR139C, Q06508); Mitochondrial distribution and morphology protein 12 (MDM12, YOL009C, Q92328)

Metabolites:
Coenzyme A; Glycerol 3-phosphate; Pyrophosphate; LPA(16:0/0:0); Cytidine triphosphate; Palmityl-CoA; Dihydroxyacetone phosphate; Cytidine monophosphate; NADPH; NADP; hexadec-2-enoyl-CoA; palmitoyl-CoA; hydron; water; phosphate; PA(16:0/16:1(9Z)); CL(14:1(9Z)/16:1(11Z)/18:1(9Z)/18:1(11Z)); 1-MLCL(0:0/16:0/16:0/16:0); 2-MLCL(16:0/16:0/16:0/0:0); CDP-DG(14:1(9Z)/16:1(11Z)); CDP-DG(18:1(9Z)/18:1(11Z)); PA(14:1(9Z)/16:1(11Z)); PGP(14:1(9Z)/16:1(11Z)); PG(14:1(9Z)/16:1(11Z)); Glycerone phosphate

Reactions of these enzymes among the pathway's metabolites:
1. PA(14:1(9Z)/16:1(11Z)) + Hydrogen Ion + Cytidine triphosphate => Pyrophosphate + CDP-DG(14:1(9Z)/16:1(11Z)); enzyme: Phosphatidate cytidylyltransferase (CDS1), Phosphatidate cytidylyltransferase, mitochondrial (TAM41)
2. CDP-DG(14:1(9Z)/16:1(11Z)) + Glycerol 3-phosphate => PGP(14:1(9Z)/16:1(11Z)) + Hydrogen Ion + Cytidine monophosphate; enzyme: CDP-diacylglycerol--glycerol-3-phosphate 3-phosphatidyltransferase (PGS1)
3. PGP(14:1(9Z)/16:1(11Z)) + Water => Phosphate + PG(14:1(9Z)/16:1(11Z)); enzyme: Phosphatidylglycerophosphatase GEP4, mitochondrial (GEP4)
4. PG(14:1(9Z)/16:1(11Z)) + CDP-DG(18:1(9Z)/18:1(11Z)) => Cytidine monophosphate + Hydrogen Ion + CL(14:1(9Z)/16:1(11Z)/18:1(9Z)/18:1(11Z)); enzyme: Cardiolipin synthase (CRD1)
5. CL(14:1(9Z)/16:1(11Z)/18:1(9Z)/18:1(11Z)) => 1-MLCL(0:0/16:0/16:0/16:0); enzyme: Cld1p (N1P9W4)
6. 2-MLCL(16:0/16:0/16:0/0:0) => CL(14:1(9Z)/16:1(11Z)/18:1(9Z)/18:1(11Z)); enzyme: Taz1p (N1NWI7)